Path2Models BMID000000142569: Isoquinoline alkaloid biosynthesis
Organism: Streptococcus suis A7
2 reactions and 1 gene.
The model assigns no subsystems; reactions are grouped by the KEGG pathway of their KEGG reaction, so a group may be only a fragment of its pathway. Arrows are two-way because the pipeline did not curate directions.

1. L-tyrosine:2-oxoglutarate aminotransferase, EC 2.6.1.1, 2.6.1.5, 2.6.1.57, 2.6.1.9
   2-oxoglutarate + L-tyrosine zwitterion <-> 3-(4-hydroxyphenyl)pyruvate + L-glutamate  (intracellular)
   Genes: SSUA7_0761

2. L-Tyrosine:oxygen oxidoreductase (deaminating), EC 1.4.3.2
   H(+) + H2O + dioxygen + L-tyrosine zwitterion <-> H(+) + NH4(+) + 3-(4-hydroxyphenyl)pyruvate + hydrogen peroxide  (intracellular)
   Genes: SSUA7_0761